One subsystem of new_model_v3 (LewisLabUCSD/celegans_reconciliation), a genome-scale metabolic model of an organism or community that the file does not name: 7 reactions and 2 genes.

1. Glycerol-1-phosphatase, EC 3.1.3.21
   H2O + Glycerol 3-phosphate ⇌ Phosphate + Glycerol  (cytosol)

2. RXN909_108_m, EC 1.2.1.3
   NADH + 2 H+ + D-glycerate → NAD+ + H2O + D-Glyceraldehyde  (mitochondrion)
   Genes: F01F1.6
   Note: proteins: F01F1.6

3. triacylglycerol lipase, EC 3.1.1.3
   H2O + triacylglycerol → H+ + R total + diacylglycerol  (cytosol)

4. RXN_1602_c, EC 3.1.1.-
   H2O + diacylglycerol → monoacylglycerol 2 + fatty acid  (cytosol)

5. RXN_1603_c
   monoacylglycerol 2 → 1-monoacylglycerol  (cytosol)
   Note: Spontaneous reaction

6. acylglycerol lipase, EC 3.1.1.23
   H2O + 1-monoacylglycerol → H+ + Glycerol + fatty acid  (cytosol)

7. ATP:(R)-glycerate 3-phosphotransferase, EC 2.7.1.31
   ATP + D-glycerate → 2 H+ + ADP + 3-Phospho-D-glycerate  (mitochondrion)
   Genes: C13B9.2
   Note: proteins: C13B9.2

Subsystem: glycerolipid metabolism